YL45 (AGStecher/OMM12-Resource): peptidoglycan recycling I
Organism: Turicimonas muris
15 reactions and 6 genes.

- H2O + Chitobiose -> 2 N-Acetyl-D-glucosamine in the cytosol. chitobiose N-acetylglucosaminohydrolase (EC 3.2.1.52, 3.2.1.29, 3.2.1.30), encoded by QQQ96644_1. KEGG R00022, R06141; MetaNetX MNXR95628.
- D-Glucosamine1-phosphate <-> D-Glucosamine phosphate in the cytosol. D-Glucosamine 1-phosphate 1,6-phosphomutase (EC 5.4.2.10), encoded by QQQ96078_1. KEGG R02060; MetaNetX MNXR102526.
- H2O + GA2 -> N-Acetyl-D-chondrosamine + LacCer in the cytosol. beta-D-Galactosyl-1,4-beta-D-glucosylceramide N-acetylhexosaminohydrolase (EC 3.2.1.52, 3.2.1.29, 3.2.1.30), encoded by QQQ96644_1. KEGG R03492, R06001; MetaNetX MNXR108207.
- H2O + N-Acetylmuramoyl-Ala <-> L-Alanine + N-Acetyl-D-muramoate in the cytosol. N-Acetylmuramoyl-Ala amidohydrolase (EC 3.5.1.28, 3.4.19.10), encoded by QQQ96303_1.
- H2O + Globoside -> N-Acetyl-D-chondrosamine + Trihexosylceramide in the cytosol. Trihexosylceramide N-acetylhexosaminohydrolase (EC 3.2.1.52, 3.2.1.29, 3.2.1.30), encoded by QQQ96644_1. KEGG R04184, R05963; MetaNetX MNXR108717.
- Acetyl-CoA + D-Glucosamine1-phosphate -> H+ + CoA + N-Acetyl-D-glucosamine1-phosphate in the cytosol. Acetyl-CoA:D-glucosamine-1-phosphate N-acetyltransferase (EC 2.3.1.157), encoded by QQQ95703_1.
- UTP + N-Acetyl-D-glucosamine1-phosphate <-> PPi + UDP-N-acetylglucosamine in the cytosol. UTP:N-acetyl-alpha-D-glucosamine-1-phosphate uridylyltransferase (EC 2.7.7.23), encoded by QQQ95703_1.
- Phosphoenolpyruvate + UDP-N-acetylglucosamine -> Phosphate + UDP-N-acetylglucosamine enolpyruvate in the cytosol. Phosphoenolpyruvate:UDP-N-acetyl-D-glucosamine 1-carboxyvinyl-transferase (EC 2.5.1.7), encoded by QQQ96022_1. KEGG R00660; MetaNetX MNXR105032.
- H+ + NADH + UDP-N-acetylglucosamine enolpyruvate -> NAD + UDP-MurNAc in the cytosol. UDP-N-acetylmuramate:NADP+ oxidoreductase (EC 1.3.1.98, 1.1.1.158), encoded by QQQ97053_1. MetaNetX MNXR108012.
- H+ + NADPH + UDP-N-acetylglucosamine enolpyruvate -> NADP + UDP-MurNAc in the cytosol. UDP-N-acetylmuramate:NADP+ oxidoreductase (EC 1.3.1.98, 1.1.1.158), encoded by QQQ97053_1. MetaNetX MNXR105041.
- H2O + GM2 -> N-Acetyl-D-chondrosamine + GM3 in the cytosol. N-Acetyl-D-galactosaminyl-(N-acetylneuraminyl)-D-galactosyl-D- glucosylceramide N-acetylhexosaminohydrolase (EC 3.2.1.52, 3.2.1.29, 3.2.1.30), encoded by QQQ96644_1. KEGG R04586, R06004; MetaNetX MNXR108983.
- H2O + Chitobiose -> 2 N-Acetyl-beta-D-glucosamine in the cytosol. chitobiose N-acetylglucosaminohydrolase (EC 3.2.1.52, 3.2.1.29, 3.2.1.30), encoded by QQQ96644_1.
- H2O + GA2 -> LacCer + N-Acetyl-beta-D-galactosamine in the cytosol. beta-D-Galactosyl-1,4-beta-D-glucosylceramide N-acetylhexosaminohydrolase (EC 3.2.1.52, 3.2.1.29, 3.2.1.30), encoded by QQQ96644_1.
- H2O + Globoside -> Trihexosylceramide + N-Acetyl-beta-D-galactosamine in the cytosol. Trihexosylceramide N-acetylhexosaminohydrolase (EC 3.2.1.52, 3.2.1.29, 3.2.1.30), encoded by QQQ96644_1.
- H2O + GM2 -> GM3 + N-Acetyl-beta-D-galactosamine in the cytosol. N-Acetyl-D-galactosaminyl-(N-acetylneuraminyl)-D-galactosyl-D- glucosylceramide N-acetylhexosaminohydrolase (EC 3.2.1.52, 3.2.1.29, 3.2.1.30), encoded by QQQ96644_1.